One subsystem of KBase model GCF_000355765.4, a genome-scale metabolic model of Nitrosospira lacus: 3 reactions and 2 genes.
The model file names no subsystems; reactions are grouped by the subsystem or pathway that their identifiers have in BiGG, VMH, KEGG or MetaCyc, so a group may be only a fragment of its pathway.

reaction | equation | compartment | EC | gene rule | PMID
(S)-3-Hydroxybutanoyl-CoA:NAD+ oxidoreductase | NAD + (S)-3-Hydroxybutyryl-CoA <-> NADH + H+ + Acetoacetyl-CoA | cytosol | 1.1.1.211, 1.1.1.35 | EBAPG3_RS02375 | -
Acetyl-CoA:acetyl-CoA C-acetyltransferase | 2 Acetyl-CoA <-> CoA + Acetoacetyl-CoA | cytosol | 2.3.1.9 | EBAPG3_RS02380 or EBAPG3_RS02380 | -
(S)-3-Hydroxybutanoyl-CoA hydro-lyase | (S)-3-Hydroxybutyryl-CoA <-> H2O + Crotonyl-CoA | cytosol | 4.2.1.-, 4.2.1.17, 4.2.1.55 | EBAPG3_RS02375 | -

Subsystem: Fatty Acid Degradation